One subsystem of 1840518.6 (emmamglass/bacterialvaginosis_interactions), a genome-scale metabolic model of Gardnerella sp. 30-4: 3 reactions and 3 genes.
The model file names no subsystems; reactions are grouped by the subsystem or pathway that their identifiers have in BiGG, VMH, KEGG or MetaCyc, so a group may be only a fragment of its pathway.
Gene identifiers with a prefix, such as gva:HMPREF0424_1100, appear to be sequence matches in KEGG and can belong to other species.

reaction | equation | compartment | EC | gene rule | PMID
UDP-N-acetylmuramate:L-alanine ligase (ADP-forming) | L-Alanine + ATP + UDP-MurNAc => UDP-N-acetylmuramoyl-L-alanine + ADP + Phosphate + H+ | cytosol | 6.3.2.8 | gva:HMPREF0424_1100 | -
UDP-N-acetylmuramoyl-L-alanine:D-glutamate ligase(ADP-forming) | D-Glutamate + UDP-N-acetylmuramoyl-L-alanine + ATP => UDP-N-acetylmuramoyl-L-alanyl-D-glutamate + ADP + Phosphate + H+ | cytosol | 6.3.2.9 | gva:HMPREF0424_1103 | -
Glutamate Racemase | L-Glutamate <=> D-Glutamate | cytosol | 5.1.1.3 | gva:HMPREF0424_0440 | -

Subsystem: D-Glutamine and D-glutamate metabolism